# Cardiolipin Biosynthesis CL(a-13:0/a-15:0/19:0/a-21:0) (SMP0543399)

Organism: Bos taurus
Category: Metabolite Pathway / Metabolic
Propagated by homology from SMP0359515

## Summary
Cardiolipin (CL) is an important component of the inner mitochondrial membrane where it constitutes about 20% of the total lipid composition. It is essential for the optimal function of numerous enzymes that are involved in mitochondrial energy metabolism (Wikipedia). Cardiolipin biosynthesis occurs mainly in the mitochondria, but there also exists an alternative synthesis route for CDP-diacylglycerol that takes place in the endoplasmic reticulum. This second route may supplement this pathway. All membrane-localized enzymes are coloured dark green in the image. First, dihydroxyacetone phosphate (or glycerone phosphate) from glycolysis is used by the cytosolic enzyme glycerol-3-phosphate dehydrogenase [NAD(+)] to synthesize sn-glycerol 3-phosphate. Second, the mitochondrial outer membrane enzyme glycerol-3-phosphate acyltransferase esterifies an acyl-group to the sn-1 position of sn-glycerol 3-phosphate to form 1-acyl-sn-glycerol 3-phosphate (lysophosphatidic acid or LPA). Third, the enzyme 1-acyl-sn-glycerol-3-phosphate acyltransferase converts LPA into phosphatidic acid (PA or 1,2-diacyl-sn-glycerol 3-phosphate) by esterifying an acyl-group to the sn-2 position of the glycerol backbone. PA is then transferred to the inner mitochondrial membrane to continue cardiolipin synthesis. Fourth, magnesium-dependent phosphatidate cytidylyltransferase catalyzes the conversion of PA into CDP-diacylglycerol. Fifth, CDP-diacylglycerol--glycerol-3-phosphate 3-phosphatidyltransferase synthesizes phosphatidylglycerophosphate (PGP). Sixth, phosphatidylglycerophosphatase and protein-tyrosine phosphatase dephosphorylates PGP to form phosphatidylglycerol (PG). Last, cardiolipin synthase catalyzes the synthesis of cardiolipin by transferring a phosphatidyl group from a second CDP-diacylglycerol to PG. It requires a divalent metal cation cofactor.

## Reactions among these elements
1. Dihydroxyacetone phosphate + NADH => Glycerol 3-phosphate + NAD; catalysed by Glycerol-3-phosphate dehydrogenase [NAD(+)], cytoplasmic (GPD1)
2. Anteisotridecanoyl-CoA + Glycerol 3-phosphate => Coenzyme A + LysoPA(a-13:0/0:0); catalysed by Glycerol-3-phosphate acyltransferase
3. LysoPA(a-13:0/0:0) + Anteisopentadecanoyl-CoA => PA(a-13:0/a-15:0) + Coenzyme A; catalysed by 1-Acyl-sn-glycerol-3-phosphate acyltransferase epsilon
4. Cytidine triphosphate + PA(a-13:0/a-15:0) => Pyrophosphate + CDP-DG(a-13:0/a-15:0); catalysed by Phosphatidate cytidylyltransferase 2
5. CDP-DG(a-13:0/a-15:0) + Glycerol 3-phosphate => PGP(a-13:0/a-15:0) + Cytidine monophosphate; catalysed by CDP-diacylglycerol--glycerol-3-phosphate 3-phosphatidyltransferase, mitochondrial

## Proteins
Glycerol-3-phosphate dehydrogenase [NAD(+)], cytoplasmic (GPD1, Q5EA88); Glycerol-3-phosphate dehydrogenase [NAD(+)], cytoplasmic (GPD1, Q2HJE6); Phosphatidate cytidylyltransferase 2 (CDS2, A0JNC1); CDP-diacylglycerol--glycerol-3-phosphate 3-phosphatidyltransferase, mitochondrial (PGS1, Q2KJ28); Glycerol-3-phosphate acyltransferase; 1-Acyl-sn-glycerol-3-phosphate acyltransferase epsilon; Phosphatidylglycerophosphatase and protein-tyrosine phosphatase 1; Cardiolipin synthase

## Genes in the diagram
GPAM, AGPAT4, PTPMT1, CRLS1

## Metabolites
Anteisopentadecanoyl-CoA; Anteisotridecanoyl-CoA; CDP-DG(a-13:0/a-15:0); Coenzyme A; Cytidine monophosphate; Cytidine triphosphate; Dihydroxyacetone phosphate; Glycerol 3-phosphate; Hydrogen Ion; LysoPA(a-13:0/0:0); NAD; NADH; PA(a-13:0/a-15:0); PG(16:0/16:0); PGP(a-13:0/a-15:0); Phosphate; Pyrophosphate; Water

## References
PMID 16305752, PMID 16276094, PMID 19393038